Metabolic pathways - Mycolicibacterium sarraceniae (part 2 of 9)
KEGG pathway msar01100
Organism: Mycolicibacterium sarraceniae (Prokaryotes > Bacteria > Actinomycetota > Mycolicibacterium)
The steps and any description are KEGG's general ones. This genome's genes are matched to them by orthology.

Pentose phosphate pathway (Pentose phosphate cycle) (module M00004, complete in this genome):
Step 10: alpha-D-Glucose 6-phosphate <=> beta-D-Glucose 6-phosphate (R02739, EC 5.3.1.9). Catalysed by glucose-6-phosphate isomerase: pgi.

Valine/isoleucine biosynthesis, pyruvate => valine / 2-oxobutanoate => isoleucine (module M00019, complete in this genome):
Step 1: Pyruvate <=> (S)-2-Acetolactate. (S)-2-Acetolactate + CO2 <=> 2 Pyruvate (R00226, EC 2.2.1.6). Catalysed by acetolactate synthase I/II/III large subunit: MSAR_00110, MSAR_02700, ilvX (MSAR_10320), MSAR_38480, ilvB (MSAR_48790); acetolactate synthase I/III small subunit: MSAR_00080, ilvH (MSAR_48780).
Step 2: (S)-2-Acetolactate <=> 3-Hydroxy-3-methyl-2-oxobutanoic acid (R05071, EC 1.1.1.86). Catalysed by ketol-acid reductoisomerase: MSAR_00060, ilvC (MSAR_48770).
Step 3: 3-Hydroxy-3-methyl-2-oxobutanoic acid => (R)-2,3-Dihydroxy-3-methylbutanoate. (R)-2,3-Dihydroxy-3-methylbutanoate + NADP+ <=> 3-Hydroxy-3-methyl-2-oxobutanoic acid + NADPH + H+ (R04440, EC 1.1.1.86). Catalysed by ketol-acid reductoisomerase: MSAR_00060, ilvC.
- Alternative to steps 2-3: (S)-2-Acetolactate => (R)-2,3-Dihydroxy-3-methylbutanoate. (R)-2,3-Dihydroxy-3-methylbutanoate + NADP+ <=> (S)-2-Acetolactate + NADPH + H+ (R04439, EC 1.1.1.86). Catalysed by ketol-acid reductoisomerase: MSAR_00060, ilvC.
Step 4: (R)-2,3-Dihydroxy-3-methylbutanoate <=> 3-Methyl-2-oxobutanoic acid. (R)-2,3-Dihydroxy-3-methylbutanoate <=> 3-Methyl-2-oxobutanoic acid + H2O (R04441, EC 4.2.1.9). Catalysed by dihydroxy-acid dehydratase: ilvD_1 (MSAR_18180), ilvD_2 (MSAR_40940).
Step 5: 3-Methyl-2-oxobutanoic acid <=> L-Valine. L-Valine + 2-Oxoglutarate <=> 3-Methyl-2-oxobutanoic acid + L-Glutamate (R01214, EC 2.6.1.42). Catalysed by branched-chain amino acid aminotransferase: ilvE (MSAR_35730), MSAR_48110.
Step 6: New starting compound: 2-Oxobutanoate <=> (S)-2-Aceto-2-hydroxybutanoate. Pyruvate + 2-Oxobutanoate <=> (S)-2-Aceto-2-hydroxybutanoate + CO2 (R08648, EC 2.2.1.6). Catalysed by acetolactate synthase I/II/III large subunit: MSAR_00110, MSAR_02700, ilvX, MSAR_38480, ilvB; acetolactate synthase I/III small subunit: MSAR_00080, ilvH.
Step 7: (S)-2-Aceto-2-hydroxybutanoate <=> (R)-3-Hydroxy-3-methyl-2-oxopentanoate (R05069, EC 1.1.1.86). Catalysed by ketol-acid reductoisomerase: MSAR_00060, ilvC.
Step 8: (R)-3-Hydroxy-3-methyl-2-oxopentanoate => (R)-2,3-Dihydroxy-3-methylpentanoate. (R)-2,3-Dihydroxy-3-methylpentanoate + NADP+ <=> (R)-3-Hydroxy-3-methyl-2-oxopentanoate + NADPH + H+ (R05068, EC 1.1.1.86). Catalysed by ketol-acid reductoisomerase: MSAR_00060, ilvC.
Step 9: (R)-2,3-Dihydroxy-3-methylpentanoate <=> (S)-3-Methyl-2-oxopentanoic acid. (R)-2,3-Dihydroxy-3-methylpentanoate <=> (S)-3-Methyl-2-oxopentanoic acid + H2O (R05070, EC 4.2.1.9). Catalysed by dihydroxy-acid dehydratase: ilvD_1, ilvD_2.
Step 10: (S)-3-Methyl-2-oxopentanoic acid <=> L-Isoleucine. L-Isoleucine + 2-Oxoglutarate <=> (S)-3-Methyl-2-oxopentanoic acid + L-Glutamate (R02199, EC 2.6.1.42). Catalysed by branched-chain amino acid aminotransferase: ilvE, MSAR_48110.

Glycolysis (Embden-Meyerhof pathway), glucose => pyruvate (module M00001, complete in this genome):
Step 1: alpha-D-Glucose <=> alpha-D-Glucose 6-phosphate. ATP + alpha-D-Glucose <=> ADP + alpha-D-Glucose 6-phosphate (R01786, EC 2.7.1.2). Catalysed by glucokinase: MSAR_25200. Alternatively: Polyphosphate + alpha-D-Glucose <=> Polyphosphate + alpha-D-Glucose 6-phosphate (R02189, EC 2.7.1.63). Catalysed by polyphosphate glucokinase: MSAR_33670.
Step 2: alpha-D-Glucose 6-phosphate <=> D-Fructose 6-phosphate. Reaction R13199 (pgi), as in step 9 of module M00004.
Step 3: D-Fructose 6-phosphate <=> D-Fructose 1,6-bisphosphate. ATP + D-Fructose 6-phosphate <=> ADP + D-Fructose 1,6-bisphosphate (R00756, EC 2.7.1.11). Catalysed by ATP-dependent phosphofructokinase / diphosphate-dependent phosphofructokinase: MSAR_00250, MSAR_48880.
Step 4: D-Fructose 1,6-bisphosphate <=> Glycerone phosphate + D-Glyceraldehyde 3-phosphate (R01068, EC 4.1.2.13). Catalysed by fructose-bisphosphate aldolase, class I: MSAR_05640; fructose-bisphosphate aldolase, class II: fbaA (MSAR_21390).
Step 5: Glycerone phosphate <=> D-Glyceraldehyde 3-phosphate. D-Glyceraldehyde 3-phosphate <=> Glycerone phosphate (R01015, EC 5.3.1.1). Catalysed by triosephosphate isomerase (TIM): tpiA (MSAR_44320).
Step 6: D-Glyceraldehyde 3-phosphate <=> 3-Phospho-D-glyceroyl phosphate. D-Glyceraldehyde 3-phosphate + Orthophosphate + NAD+ <=> 3-Phospho-D-glyceroyl phosphate + NADH + H+ (R01061, EC 1.2.1.12). Catalysed by glyceraldehyde 3-phosphate dehydrogenase (phosphorylating): gapA (MSAR_44340).
Step 7: 3-Phospho-D-glyceroyl phosphate <=> 3-Phospho-D-glycerate. ATP + 3-Phospho-D-glycerate <=> ADP + 3-Phospho-D-glyceroyl phosphate (R01512, EC 2.7.2.3). Catalysed by phosphoglycerate kinase: pgk (MSAR_44330).
Step 8: 3-Phospho-D-glycerate <=> 2-Phospho-D-glycerate. 2-Phospho-D-glycerate <=> 3-Phospho-D-glycerate (R01518, EC 5.4.2.11). Catalysed by 2,3-bisphosphoglycerate-dependent phosphoglycerate mutase: gpmA (MSAR_22950).
Step 9: 2-Phospho-D-glycerate <=> Phosphoenolpyruvate. 2-Phospho-D-glycerate <=> Phosphoenolpyruvate + H2O (R00658, EC 4.2.1.11). Catalysed by enolase 1/2/3: eno (MSAR_06660).
Step 10: Phosphoenolpyruvate <=> Pyruvate. ATP + Pyruvate <=> ADP + Phosphoenolpyruvate (R00200, EC 2.7.1.40). Catalysed by pyruvate kinase: pyk (MSAR_43180).

Histidine biosynthesis, PRPP => histidine (module M00026, complete in this genome):
Step 1: 5-Phospho-alpha-D-ribose 1-diphosphate <=> 1-(5-Phospho-D-ribosyl)-ATP. 1-(5-Phospho-D-ribosyl)-ATP + Diphosphate <=> ATP + 5-Phospho-alpha-D-ribose 1-diphosphate (R01071, EC 2.4.2.17). Catalysed by ATP phosphoribosyltransferase: hisG (MSAR_42500).
Step 2: 1-(5-Phospho-D-ribosyl)-ATP <=> Phosphoribosyl-AMP. 1-(5-Phospho-D-ribosyl)-ATP + H2O <=> Phosphoribosyl-AMP + Diphosphate (R04035, EC 3.6.1.31). Catalysed by phosphoribosyl-ATP pyrophosphohydrolase: hisE (MSAR_42510).
Step 3: Phosphoribosyl-AMP <=> 5-(5-Phospho-D-ribosylaminoformimino)-1-(5-phosphoribosyl)-imidazole-4-carboxamide. Phosphoribosyl-AMP + H2O <=> 5-(5-Phospho-D-ribosylaminoformimino)-1-(5-phosphoribosyl)-imidazole-4-carboxamide (R04037, EC 3.5.4.19). Catalysed by phosphoribosyl-AMP cyclohydrolase: hisI (MSAR_43340).
Step 4: 5-(5-Phospho-D-ribosylaminoformimino)-1-(5-phosphoribosyl)-imidazole-4-carboxamide <=> N-(5'-Phospho-D-1'-ribulosylformimino)-5-amino-1-(5''-phospho-D-ribosyl)-4-imidazolecarboxamide (R04640, EC 5.3.1.16). Catalysed by phosphoribosyl isomerase A: priA_1 (MSAR_43370).
Step 5: N-(5'-Phospho-D-1'-ribulosylformimino)-5-amino-1-(5''-phospho-D-ribosyl)-4-imidazolecarboxamide <=> D-erythro-1-(Imidazol-4-yl)glycerol 3-phosphate. N-(5'-Phospho-D-1'-ribulosylformimino)-5-amino-1-(5''-phospho-D-ribosyl)-4-imidazolecarboxamide + L-Glutamine <=> D-erythro-1-(Imidazol-4-yl)glycerol 3-phosphate + 1-(5'-Phosphoribosyl)-5-amino-4-imidazolecarboxamide + L-Glutamate (R04558, EC 4.3.2.10). Catalysed by imidazole glycerol-phosphate synthase subunit HisF: hisF (MSAR_43350); imidazole glycerol-phosphate synthase subunit HisH: hisH (MSAR_43380).
Step 6: D-erythro-1-(Imidazol-4-yl)glycerol 3-phosphate <=> 3-(Imidazol-4-yl)-2-oxopropyl phosphate. D-erythro-1-(Imidazol-4-yl)glycerol 3-phosphate <=> 3-(Imidazol-4-yl)-2-oxopropyl phosphate + H2O (R03457, EC 4.2.1.19). Catalysed by imidazoleglycerol-phosphate dehydratase: hisB (MSAR_43390).
Step 7: 3-(Imidazol-4-yl)-2-oxopropyl phosphate <=> L-Histidinol phosphate. L-Histidinol phosphate + 2-Oxoglutarate <=> 3-(Imidazol-4-yl)-2-oxopropyl phosphate + L-Glutamate (R03243, EC 2.6.1.9). Catalysed by histidinol-phosphate aminotransferase: pat (MSAR_13270), hisC (MSAR_43400).
Step 8: L-Histidinol phosphate <=> L-Histidinol. L-Histidinol phosphate + H2O <=> L-Histidinol + Orthophosphate (R03013, EC 3.1.3.15). Catalysed by histidinol-phosphatase: MSAR_02220.
Step 9: L-Histidinol <=> L-Histidinal. L-Histidinol + NAD+ <=> L-Histidinal + NADH + H+ (R03012, EC 1.1.1.23). Catalysed by histidinol dehydrogenase: hisD (MSAR_43410).
Step 10: L-Histidinal <=> L-Histidine. L-Histidinal + H2O + NAD+ <=> L-Histidine + NADH + H+ (R01163, EC 1.1.1.23). Catalysed by histidinol dehydrogenase: hisD.

Lysine biosynthesis, succinyl-DAP pathway, aspartate => lysine (module M00016, complete in this genome):
Step 1: L-Aspartate <=> 4-Phospho-L-aspartate. ATP + L-Aspartate <=> ADP + 4-Phospho-L-aspartate (R00480, EC 2.7.2.4). Catalysed by aspartate kinase: ask (MSAR_12390).
Step 2: 4-Phospho-L-aspartate <=> L-Aspartate 4-semialdehyde. L-Aspartate 4-semialdehyde + Orthophosphate + NADP+ <=> 4-Phospho-L-aspartate + NADPH + H+ (R02291, EC 1.2.1.11). Catalysed by aspartate-semialdehyde dehydrogenase: asd (MSAR_12380).
Step 3: L-Aspartate 4-semialdehyde <=> (2S,4S)-4-Hydroxy-2,3,4,5-tetrahydrodipicolinate. L-Aspartate 4-semialdehyde + Pyruvate <=> (2S,4S)-4-Hydroxy-2,3,4,5-tetrahydrodipicolinate + H2O (R10147, EC 4.3.3.7). Catalysed by 4-hydroxy-tetrahydrodipicolinate synthase: dapA (MSAR_32970).
Step 4: (2S,4S)-4-Hydroxy-2,3,4,5-tetrahydrodipicolinate <=> 2,3,4,5-Tetrahydrodipicolinate. 2,3,4,5-Tetrahydrodipicolinate + NAD+ + H2O <=> (2S,4S)-4-Hydroxy-2,3,4,5-tetrahydrodipicolinate + NADH + H+ (R04198, EC 1.17.1.8). Catalysed by 4-hydroxy-tetrahydrodipicolinate reductase: dapB_2 (MSAR_32110), dapB_3 (MSAR_32800). Alternatively: 2,3,4,5-Tetrahydrodipicolinate + NADP+ + H2O <=> (2S,4S)-4-Hydroxy-2,3,4,5-tetrahydrodipicolinate + NADPH + H+ (R04199, EC 1.17.1.8). Catalysed by 4-hydroxy-tetrahydrodipicolinate reductase: dapB_2, dapB_3.
Step 5: 2,3,4,5-Tetrahydrodipicolinate <=> N-Succinyl-2-L-amino-6-oxoheptanedioate. Succinyl-CoA + 2,3,4,5-Tetrahydrodipicolinate + H2O <=> CoA + N-Succinyl-2-L-amino-6-oxoheptanedioate (R04365, EC 2.3.1.117). Catalysed by 2,3,4,5-tetrahydropyridine-2,6-dicarboxylate N-succinyltransferase: dapD (MSAR_28080).
Step 6: N-Succinyl-2-L-amino-6-oxoheptanedioate <=> N-Succinyl-LL-2,6-diaminoheptanedioate. N-Succinyl-LL-2,6-diaminoheptanedioate + 2-Oxoglutarate <=> N-Succinyl-2-L-amino-6-oxoheptanedioate + L-Glutamate (R04475, EC 2.6.1.17). Catalysed by acetylornithine/N-succinyldiaminopimelate aminotransferase: argD (MSAR_37690); N-succinyldiaminopimelate aminotransferase: MSAR_08960.
Step 7: N-Succinyl-LL-2,6-diaminoheptanedioate <=> LL-2,6-Diaminoheptanedioate. N-Succinyl-LL-2,6-diaminoheptanedioate + H2O <=> Succinate + LL-2,6-Diaminoheptanedioate (R02734, EC 3.5.1.18). Catalysed by succinyl-diaminopimelate desuccinylase: dapE (MSAR_28090).
Step 8: LL-2,6-Diaminoheptanedioate <=> meso-2,6-Diaminoheptanedioate (R02735, EC 5.1.1.7). Catalysed by diaminopimelate epimerase: dapF (MSAR_33310).
Step 9: meso-2,6-Diaminoheptanedioate <=> L-Lysine. meso-2,6-Diaminoheptanedioate <=> L-Lysine + CO2 (R00451, EC 4.1.1.20). Catalysed by diaminopimelate decarboxylase: MSAR_06560, lysA_1 (MSAR_14560), lysA_2 (MSAR_29750).

Cobalamin biosynthesis, cobyrinate a,c-diamide => cobalamin (module M00122, complete in this genome):
Step 1: Cob(II)yrinate a,c diamide <=> Adenosyl cobyrinate a,c diamide. 2 ATP + 2 Cob(II)yrinate a,c diamide + [Reduced NADPH---hemoprotein reductase] <=> 2 Triphosphate + 2 Adenosyl cobyrinate a,c diamide + [Oxidized NADPH---hemoprotein reductase] (R12184, EC 2.5.1.17). Catalysed by cob(I)alamin adenosyltransferase: MSAR_29980; cob(I)alamin adenosyltransferase: cobO (MSAR_32290).
Step 2: Adenosyl cobyrinate a,c diamide <=> Adenosyl cobyrinate hexaamide. Adenosyl cobyrinate a,c diamide + 4 L-Glutamine + 4 ATP + 4 H2O <=> Adenosyl cobyrinate hexaamide + 4 L-Glutamate + 4 Orthophosphate + 4 ADP (R05225, EC 6.3.5.10). Catalysed by adenosylcobyric acid synthase: cobQ (MSAR_31920).
Step 3: Adenosyl cobyrinate hexaamide <=> Adenosyl cobinamide. ATP + Adenosyl cobyrinate hexaamide + (R)-1-Aminopropan-2-ol <=> ADP + Orthophosphate + Adenosyl cobinamide (R07302, EC 6.3.1.10). Catalysed by adenosylcobinamide-phosphate synthase: cobD (MSAR_35290).
Step 4: Adenosyl cobinamide <=> Adenosyl cobinamide phosphate. Adenosyl cobinamide + ATP <=> Adenosyl cobinamide phosphate + ADP (R05221, EC 2.7.1.156). Catalysed by adenosylcobinamide kinase / adenosylcobinamide-phosphate guanylyltransferase: cobU (MSAR_35760). Alternatively: Adenosyl cobinamide + GTP <=> Adenosyl cobinamide phosphate + GDP (R06558, EC 2.7.1.156). Catalysed by adenosylcobinamide kinase / adenosylcobinamide-phosphate guanylyltransferase: cobU.
- Alternative to steps 3-4: Adenosyl cobyrinate hexaamide <=> Adenosyl cobinamide phosphate. Adenosyl cobyrinate hexaamide + D-1-Aminopropan-2-ol O-phosphate + ATP <=> Adenosyl cobinamide phosphate + ADP + Orthophosphate (R06529, EC 6.3.1.10). Catalysed by adenosylcobinamide-phosphate synthase: cobD.
Step 5: Adenosyl cobinamide phosphate <=> Adenosine-GDP-cobinamide. Adenosyl cobinamide phosphate + GTP <=> Adenosine-GDP-cobinamide + Diphosphate (R05222, EC 2.7.7.62). Catalysed by adenosylcobinamide kinase / adenosylcobinamide-phosphate guanylyltransferase: cobU.
Step 6: New starting compound: Dimethylbenzimidazole <=> N1-(5-Phospho-alpha-D-ribosyl)-5,6-dimethylbenzimidazole. Nicotinate D-ribonucleotide + Dimethylbenzimidazole <=> Nicotinate + N1-(5-Phospho-alpha-D-ribosyl)-5,6-dimethylbenzimidazole + H+ (R04148, EC 2.4.2.21). Catalysed by nicotinate-nucleotide--dimethylbenzimidazole phosphoribosyltransferase: cobT (MSAR_35750).
Step 7: N1-(5-Phospho-alpha-D-ribosyl)-5,6-dimethylbenzimidazole <=> alpha-Ribazole. N1-(5-Phospho-alpha-D-ribosyl)-5,6-dimethylbenzimidazole + H2O <=> alpha-Ribazole + Orthophosphate (R04594, EC 3.1.3.73). Catalysed by ribonuclease H / adenosylcobalamin/alpha-ribazole phosphatase: MSAR_35350.
Step 8: Adenosine-GDP-cobinamide + alpha-Ribazole <=> Cobamide coenzyme. Cobamide coenzyme + GMP <=> Adenosine-GDP-cobinamide + alpha-Ribazole (R05223, EC 2.7.8.26). Catalysed by adenosylcobinamide-GDP ribazoletransferase: cobS (MSAR_35740).

Gluconeogenesis, oxaloacetate => fructose-6P (module M00003, complete in this genome):
Step 1: Oxaloacetate <=> Phosphoenolpyruvate. GTP + Oxaloacetate <=> GDP + Phosphoenolpyruvate + CO2 (R00431, EC 4.1.1.32). Catalysed by phosphoenolpyruvate carboxykinase (GTP): pckG (MSAR_18400). Alternatively: ITP + Oxaloacetate <=> IDP + Phosphoenolpyruvate + CO2 (R00726, EC 4.1.1.32). Catalysed by phosphoenolpyruvate carboxykinase (GTP): pckG.
Step 2: Phosphoenolpyruvate <=> 2-Phospho-D-glycerate. Reaction R00658 (eno), as in step 9 of module M00001.
Step 3: 2-Phospho-D-glycerate <=> 3-Phospho-D-glycerate. Reaction R01518 (gpmA), as in step 8 of module M00001.
Step 4: 3-Phospho-D-glycerate <=> 3-Phospho-D-glyceroyl phosphate. Reaction R01512 (pgk), as in step 7 of module M00001.
Step 5: 3-Phospho-D-glyceroyl phosphate <=> D-Glyceraldehyde 3-phosphate. Reaction R01061 (gapA), as in step 6 of module M00001.
Step 6: D-Glyceraldehyde 3-phosphate <=> Glycerone phosphate. Reaction R01015 (tpiA), as in step 5 of module M00001.
Step 7: Glycerone phosphate + D-Glyceraldehyde 3-phosphate <=> D-Fructose 1,6-bisphosphate. Reaction R01068 (MSAR_05640, fbaA), as in step 4 of module M00001.
Step 8: D-Fructose 1,6-bisphosphate <=> D-Fructose 6-phosphate. D-Fructose 1,6-bisphosphate + H2O <=> D-Fructose 6-phosphate + Orthophosphate (R00762, EC 3.1.3.11). Catalysed by fructose-1,6-bisphosphatase II: glpX (MSAR_26860).

C5 isoprenoid biosynthesis, non-mevalonate pathway (module M00096, complete in this genome):
Step 1: D-Glyceraldehyde 3-phosphate + Pyruvate <=> 1-Deoxy-D-xylulose 5-phosphate. Pyruvate + D-Glyceraldehyde 3-phosphate <=> 1-Deoxy-D-xylulose 5-phosphate + CO2 (R05636, EC 2.2.1.7). Catalysed by 1-deoxy-D-xylulose-5-phosphate synthase: dxs (MSAR_33820).
Step 2: 1-Deoxy-D-xylulose 5-phosphate <=> 2-C-Methyl-D-erythritol 4-phosphate. 2-C-Methyl-D-erythritol 4-phosphate + NADP+ <=> 1-Deoxy-D-xylulose 5-phosphate + NADPH + H+ (R05688, EC 1.1.1.267). Catalysed by 1-deoxy-D-xylulose-5-phosphate reductoisomerase: dxr (MSAR_31840).
Step 3: 2-C-Methyl-D-erythritol 4-phosphate <=> 4-(Cytidine 5'-diphospho)-2-C-methyl-D-erythritol. 2-C-Methyl-D-erythritol 4-phosphate + CTP <=> 4-(Cytidine 5'-diphospho)-2-C-methyl-D-erythritol + Diphosphate (R05633, EC 2.7.7.60). Catalysed by 2-C-methyl-D-erythritol 4-phosphate cytidylyltransferase: ispD (MSAR_11140).
Step 4: 4-(Cytidine 5'-diphospho)-2-C-methyl-D-erythritol <=> 2-Phospho-4-(cytidine 5'-diphospho)-2-C-methyl-D-erythritol. 4-(Cytidine 5'-diphospho)-2-C-methyl-D-erythritol + ATP <=> 2-Phospho-4-(cytidine 5'-diphospho)-2-C-methyl-D-erythritol + ADP (R05634, EC 2.7.1.148). Catalysed by 4-diphosphocytidyl-2-C-methyl-D-erythritol kinase: ispE (MSAR_06860).
Step 5: 2-Phospho-4-(cytidine 5'-diphospho)-2-C-methyl-D-erythritol <=> 2-C-Methyl-D-erythritol 2,4-cyclodiphosphate. 2-Phospho-4-(cytidine 5'-diphospho)-2-C-methyl-D-erythritol <=> 2-C-Methyl-D-erythritol 2,4-cyclodiphosphate + CMP (R05637, EC 4.6.1.12). Catalysed by 2-C-methyl-D-erythritol 2,4-cyclodiphosphate synthase: ispF (MSAR_11130).
Step 6: 2-C-Methyl-D-erythritol 2,4-cyclodiphosphate <=> 1-Hydroxy-2-methyl-2-butenyl 4-diphosphate. 2-C-Methyl-D-erythritol 2,4-cyclodiphosphate + 2 Reduced ferredoxin <=> 1-Hydroxy-2-methyl-2-butenyl 4-diphosphate + H2O + 2 Oxidized ferredoxin (R08689, EC 1.17.7.1). Catalysed by (E)-4-hydroxy-3-methylbut-2-enyl-diphosphate synthase: ispG (MSAR_31860). Alternatively: 1-Hydroxy-2-methyl-2-butenyl 4-diphosphate + H2O + Oxidized flavodoxin <=> 2-C-Methyl-D-erythritol 2,4-cyclodiphosphate + Reduced flavodoxin (R10859, EC 1.17.7.3). Catalysed by (E)-4-hydroxy-3-methylbut-2-enyl-diphosphate synthase: ispG.
Step 7: 1-Hydroxy-2-methyl-2-butenyl 4-diphosphate <=> Isopentenyl diphosphate. 1-Hydroxy-2-methyl-2-butenyl 4-diphosphate + 2 Reduced ferredoxin + 2 H+ <=> Isopentenyl diphosphate + 2 Oxidized ferredoxin + H2O (R05884, EC 1.17.7.4). Catalysed by 4-hydroxy-3-methylbut-2-en-1-yl diphosphate reductase: ispH (MSAR_27050).
Step 8: Isopentenyl diphosphate <=> Dimethylallyl diphosphate (R01123, EC 5.3.3.2). Catalysed by isopentenyl-diphosphate Delta-isomerase: fni (MSAR_05760).

Heme biosynthesis, bacteria, glutamyl-tRNA => coproporphyrin III => heme (module M00926, complete in this genome):
Step 1: L-Glutamyl-tRNA(Glu) <=> (S)-4-Amino-5-oxopentanoate. L-Glutamyl-tRNA(Glu) + NADPH + H+ <=> (S)-4-Amino-5-oxopentanoate + tRNA(Glu) + NADP+ (R04109, EC 1.2.1.70). Catalysed by glutamyl-tRNA reductase: hemA (MSAR_23180).
Step 2: (S)-4-Amino-5-oxopentanoate <=> 5-Aminolevulinate. 5-Aminolevulinate <=> (S)-4-Amino-5-oxopentanoate (R02272, EC 5.4.3.8). Catalysed by glutamate-1-semialdehyde 2,1-aminomutase: MSAR_14540, hemL (MSAR_23350), MSAR_26410.
Step 3: 5-Aminolevulinate <=> Porphobilinogen. 2 5-Aminolevulinate <=> Porphobilinogen + 2 H2O (R00036, EC 4.2.1.24). Catalysed by porphobilinogen synthase: hemB (MSAR_23210).
Step 4: Porphobilinogen <=> Hydroxymethylbilane. 4 Porphobilinogen + H2O <=> Hydroxymethylbilane + 4 Ammonia (R00084, EC 2.5.1.61). Catalysed by hydroxymethylbilane synthase: hemC (MSAR_23190).
Step 5: Hydroxymethylbilane <=> Uroporphyrinogen III. Hydroxymethylbilane <=> Uroporphyrinogen III + H2O (R03165, EC 4.2.1.75). Catalysed by uroporphyrinogen III methyltransferase / synthase: hemD (MSAR_23200).
Step 6: Uroporphyrinogen III <=> Coproporphyrinogen III. Uroporphyrinogen III <=> Coproporphyrinogen III + 4 CO2 (R03197, EC 4.1.1.37). Catalysed by uroporphyrinogen decarboxylase: hemE (MSAR_33850).
Step 7: Coproporphyrinogen III <=> Coproporphyrin III. Coproporphyrinogen III + 3 Oxygen <=> Coproporphyrin III + 3 Hydrogen peroxide (R04178, EC 1.3.3.15). Catalysed by protoporphyrinogen/coproporphyrinogen III oxidase: hemG (MSAR_33860).
Step 8: Coproporphyrin III <=> Fe-coproporphyrin III. Fe-coproporphyrin III + 2 H+ <=> Coproporphyrin III + Fe2+ (R11329, EC 4.99.1.9). Catalysed by protoporphyrin/coproporphyrin ferrochelatase: hemH (MSAR_43930).
Step 9: Fe-coproporphyrin III <=> Heme. Fe-coproporphyrin III + 2 Hydrogen peroxide <=> Heme + 2 CO2 + 4 H2O (R11522, EC 1.3.98.5). Catalysed by hydrogen peroxide-dependent heme synthase: MSAR_33870.

Deoxyribonucleotide biosynthesis, ADP/GDP/CDP/UDP => dATP/dGTP/dCTP/dUTP (module M00053, complete in this genome):
Step 1: ADP <=> dADP. dADP + Thioredoxin disulfide + H2O <=> Thioredoxin + ADP (R02017, EC 1.17.4.1). Catalysed by ribonucleoside-diphosphate reductase alpha chain: nrdE (MSAR_00900); ribonucleoside-diphosphate reductase beta chain: nrdF2 (MSAR_00790).
Step 2: dADP <=> dATP. ATP + dADP <=> ADP + dATP (R01137, EC 2.7.4.6). Catalysed by nucleoside-diphosphate kinase: ndk (MSAR_46460).
Step 3: New starting compound: GDP <=> dGDP. dGDP + Thioredoxin disulfide + H2O <=> GDP + Thioredoxin (R02019, EC 1.17.4.1). Catalysed by ribonucleoside-diphosphate reductase alpha chain: nrdE; ribonucleoside-diphosphate reductase beta chain: nrdF2.
Step 4: dGDP <=> dGTP. ATP + dGDP <=> ADP + dGTP (R01857, EC 2.7.4.6). Catalysed by nucleoside-diphosphate kinase: ndk.
Step 5: New starting compound: CDP <=> dCDP. dCDP + Thioredoxin disulfide + H2O <=> Thioredoxin + CDP (R02024, EC 1.17.4.1). Catalysed by ribonucleoside-diphosphate reductase alpha chain: nrdE; ribonucleoside-diphosphate reductase beta chain: nrdF2.
Step 6: dCDP <=> dCTP. ATP + dCDP <=> ADP + dCTP (R02326, EC 2.7.4.6). Catalysed by nucleoside-diphosphate kinase: ndk.
Step 7: New starting compound: UDP <=> dUDP. dUDP + Thioredoxin disulfide + H2O <=> Thioredoxin + UDP (R02018, EC 1.17.4.1). Catalysed by ribonucleoside-diphosphate reductase alpha chain: nrdE; ribonucleoside-diphosphate reductase beta chain: nrdF2.
Step 8: dUDP <=> dUTP. ATP + dUDP <=> ADP + dUTP (R02331, EC 2.7.4.6). Catalysed by nucleoside-diphosphate kinase: ndk.

Siroheme biosynthesis, glutamyl-tRNA => siroheme (module M00846, complete in this genome):
Step 1: L-Glutamyl-tRNA(Glu) <=> (S)-4-Amino-5-oxopentanoate. Reaction R04109 (hemA), as in step 1 of module M00926.
Step 2: (S)-4-Amino-5-oxopentanoate <=> 5-Aminolevulinate. Reaction R02272 (MSAR_14540, hemL, MSAR_26410), as in step 2 of module M00926.
Step 3: 5-Aminolevulinate <=> Porphobilinogen. Reaction R00036 (hemB), as in step 3 of module M00926.
Step 4: Porphobilinogen <=> Hydroxymethylbilane. Reaction R00084 (hemC), as in step 4 of module M00926.
Step 5: Hydroxymethylbilane <=> Uroporphyrinogen III. Reaction R03165 (hemD), as in step 5 of module M00926.
Step 6: Uroporphyrinogen III <=> Precorrin 2. 2 S-Adenosyl-L-methionine + Uroporphyrinogen III <=> 2 S-Adenosyl-L-homocysteine + Precorrin 2 (R03194, EC 2.1.1.107). Catalysed by uroporphyrin-III C-methyltransferase / precorrin-2 dehydrogenase / sirohydrochlorin ferrochelatase: cysG (MSAR_32310); uroporphyrinogen III methyltransferase / synthase: hemD.
Step 7: Precorrin 2 <=> Sirohydrochlorin. Precorrin 2 + NAD+ <=> Sirohydrochlorin + NADH + H+ (R03947, EC 1.3.1.76). Catalysed by uroporphyrin-III C-methyltransferase / precorrin-2 dehydrogenase / sirohydrochlorin ferrochelatase: cysG.
Step 8: Sirohydrochlorin <=> Siroheme. Siroheme + 2 H+ <=> Fe2+ + Sirohydrochlorin (R02864, EC 4.99.1.4). Catalysed by uroporphyrin-III C-methyltransferase / precorrin-2 dehydrogenase / sirohydrochlorin ferrochelatase: cysG.

Shikimate pathway, phosphoenolpyruvate + erythrose-4P => chorismate (module M00022, complete in this genome):
Step 1: Phosphoenolpyruvate + D-Erythrose 4-phosphate <=> 2-Dehydro-3-deoxy-D-arabino-heptonate 7-phosphate. Phosphoenolpyruvate + D-Erythrose 4-phosphate + H2O <=> 2-Dehydro-3-deoxy-D-arabino-heptonate 7-phosphate + Orthophosphate (R01826, EC 2.5.1.54). Catalysed by 3-deoxy-7-phosphoheptulonate synthase: aroG (MSAR_36090).
Step 2: 2-Dehydro-3-deoxy-D-arabino-heptonate 7-phosphate <=> 3-Dehydroquinate. 2-Dehydro-3-deoxy-D-arabino-heptonate 7-phosphate <=> 3-Dehydroquinate + Orthophosphate (R03083, EC 4.2.3.4). Catalysed by 3-dehydroquinate synthase: aroB (MSAR_44940).
Step 3: 3-Dehydroquinate <=> 3-Dehydroshikimate. 3-Dehydroquinate <=> 3-Dehydroshikimate + H2O (R03084, EC 4.2.1.10). Catalysed by 3-dehydroquinate dehydratase II: aroQ (MSAR_44930).
Step 4: 3-Dehydroshikimate <=> Shikimate. Shikimate + NADP+ <=> 3-Dehydroshikimate + NADPH + H+ (R02413, EC 1.1.1.25). Catalysed by shikimate dehydrogenase: MSAR_07120.
Step 5: Shikimate <=> Shikimate 3-phosphate. ATP + Shikimate <=> ADP + Shikimate 3-phosphate (R02412, EC 2.7.1.71). Catalysed by shikimate kinase: aroK_2 (MSAR_44950).
Step 6: Shikimate 3-phosphate <=> 5-O-(1-Carboxyvinyl)-3-phosphoshikimate. Phosphoenolpyruvate + Shikimate 3-phosphate <=> Orthophosphate + 5-O-(1-Carboxyvinyl)-3-phosphoshikimate (R03460, EC 2.5.1.19). Catalysed by 3-phosphoshikimate 1-carboxyvinyltransferase: aroA (MSAR_03740).
Step 7: 5-O-(1-Carboxyvinyl)-3-phosphoshikimate <=> Chorismate. 5-O-(1-Carboxyvinyl)-3-phosphoshikimate <=> Chorismate + Orthophosphate (R01714, EC 4.2.3.5). Catalysed by chorismate synthase: aroC (MSAR_44960).

Pyrimidine deoxyribonucleotide biosynthesis, UDP => dTTP (module M00938, complete in this genome):
Step 1: UDP <=> dUDP. Reaction R02018 (nrdE, nrdF2), as in step 7 of module M00053.
Step 2: dUDP <=> dUTP. Reaction R02331 (ndk), as in step 8 of module M00053.
Step 3: dUTP <=> dUMP. dUTP + H2O <=> dUMP + Diphosphate (R02100, EC 3.6.1.23). Catalysed by dUTP diphosphatase: dut (MSAR_33720).
Step 4: dUMP <=> dTMP. dUMP + 5,10-Methylenetetrahydrofolate <=> Dihydrofolate + dTMP (R02101, EC 2.1.1.45). Catalysed by thymidylate synthase: thyA (MSAR_32920). Alternatively: 5,10-Methylenetetrahydrofolate + dUMP + NADPH + H+ <=> Tetrahydrofolate + dTMP + NADP+ (R06613, EC 2.1.1.148). Catalysed by thymidylate synthase (FAD): thyX (MSAR_32960).
Step 5: dTMP <=> dTDP. ATP + dTMP <=> ADP + dTDP (R02094, EC 2.7.4.9). Catalysed by dTMP kinase: tmk (MSAR_04090).
Step 6: dTDP <=> dTTP. ATP + dTDP <=> ADP + dTTP (R02093, EC 2.7.4.6). Catalysed by nucleoside-diphosphate kinase: ndk.

UDP-MurNAc biosynthesis, Fru-6P => UDP-MurNAc (module M00995, complete in this genome):
Step 1: D-Fructose 6-phosphate <=> D-Glucosamine 6-phosphate. L-Glutamine + D-Fructose 6-phosphate <=> L-Glutamate + D-Glucosamine 6-phosphate (R00768, EC 2.6.1.16). Catalysed by glutamine---fructose-6-phosphate transaminase (isomerizing): glmS (MSAR_06190).
Step 2: D-Glucosamine 6-phosphate <=> alpha-D-Glucosamine 1-phosphate. alpha-D-Glucosamine 1-phosphate <=> D-Glucosamine 6-phosphate (R02060, EC 5.4.2.10). Catalysed by phosphoglucosamine mutase: glmM (MSAR_06240).
Step 3: alpha-D-Glucosamine 1-phosphate <=> N-Acetyl-alpha-D-glucosamine 1-phosphate. Acetyl-CoA + alpha-D-Glucosamine 1-phosphate <=> CoA + N-Acetyl-alpha-D-glucosamine 1-phosphate (R05332, EC 2.3.1.157). Catalysed by bifunctional UDP-N-acetylglucosamine pyrophosphorylase / glucosamine-1-phosphate N-acetyltransferase: glmU (MSAR_06740).
Step 4: N-Acetyl-alpha-D-glucosamine 1-phosphate <=> UDP-N-acetyl-alpha-D-glucosamine. UTP + N-Acetyl-alpha-D-glucosamine 1-phosphate <=> Diphosphate + UDP-N-acetyl-alpha-D-glucosamine (R00416, EC 2.7.7.23). Catalysed by bifunctional UDP-N-acetylglucosamine pyrophosphorylase / glucosamine-1-phosphate N-acetyltransferase: glmU.
Step 5: UDP-N-acetyl-alpha-D-glucosamine <=> UDP-N-acetyl-3-(1-carboxyvinyl)-D-glucosamine. Phosphoenolpyruvate + UDP-N-acetyl-alpha-D-glucosamine <=> UDP-N-acetyl-3-(1-carboxyvinyl)-D-glucosamine + Orthophosphate (R00660, EC 2.5.1.7). Catalysed by UDP-N-acetylglucosamine 1-carboxyvinyltransferase: murA (MSAR_29990).
Step 6: UDP-N-acetyl-3-(1-carboxyvinyl)-D-glucosamine <=> UDP-N-acetylmuramate. UDP-N-acetylmuramate + NAD+ <=> UDP-N-acetyl-3-(1-carboxyvinyl)-D-glucosamine + NADH + H+ (R03191, EC 1.3.1.98). Catalysed by UDP-N-acetylmuramate dehydrogenase: murB (MSAR_22840). Alternatively: UDP-N-acetylmuramate + NADP+ <=> UDP-N-acetyl-3-(1-carboxyvinyl)-D-glucosamine + NADPH + H+ (R03192, EC 1.3.1.98). Catalysed by UDP-N-acetylmuramate dehydrogenase: murB.

Methylcitrate cycle (module M00982, complete in this genome):
Step 1: Oxaloacetate + Propanoyl-CoA <=> 2-Methylcitrate. 2-Methylcitrate + CoA <=> Propanoyl-CoA + Oxaloacetate + H2O (R00931, EC 2.3.3.5). Catalysed by 2-methylcitrate synthase: gltA1_1, gltA1_2.
Step 2: 2-Methylcitrate <=> 2-Methyl-trans-aconitate. Reaction R11263. No gene is listed for this step.
Step 3: 2-Methyl-trans-aconitate <=> (Z)-But-2-ene-1,2,3-tricarboxylate. Reaction R11264. No gene is listed for this step.
- Alternative to steps 2-3: 2-Methylcitrate <=> (Z)-But-2-ene-1,2,3-tricarboxylate. 2-Methylcitrate <=> (Z)-But-2-ene-1,2,3-tricarboxylate + H2O (R04424, EC 4.2.1.79). Catalysed by 2-methylcitrate dehydratase: MSAR_02860, MSAR_05270.
